D-Glutamine and D-glutamate metabolism in Alistipes sp. HGB5
Subsystem of 908612.0 (lanl/friendlyNets), a genome-scale metabolic model of Alistipes sp. HGB5. It holds 3 reactions and 3 genes.
The model file names no subsystems; reactions are grouped by the subsystem or pathway that their identifiers have in BiGG, VMH, KEGG or MetaCyc, so a group may be only a fragment of its pathway.

reaction | equation | compartment | EC | gene rule | PMID
rxn02286_c0: UDP-N-acetylmuramate:L-alanine ligase (ADP-forming) | UDP-MurNAc + ATP + L-Alanine → UDP-N-acetylmuramoyl-L-alanine + ADP + Phosphate + H+ | cytosol | 6.3.2.8 | EFR57678.1 | -
rxn02008_c0: UDP-N-acetylmuramoyl-L-alanine:D-glutamate ligase(ADP-forming) | D-Glutamate + ATP + UDP-N-acetylmuramoyl-L-alanine → ADP + Phosphate + H+ + UDP-N-acetylmuramoyl-L-alanyl-D-glutamate | cytosol | 6.3.2.9 | EFR56285.1 | -
rxn00193_c0: glutamate racemase | L-Glutamate ⇌ D-Glutamate | cytosol | 5.1.1.3 | EFR58721.1 | -